GDP-D-glycero-alpha-D-manno-heptose biosynthesis in Clostridium sp.
Subsystem of Generated by homology with MetaCyc database (JunGeng/Microbiota-D3), a genome-scale metabolic model of Clostridium sp.. It holds 3 reactions and 3 genes.

1. D-sedoheptulose 7-phosphate isomerase (RXN0-4301), EC 5.3.1.28
   Sedoheptulose7-phosphate => D-glycero-D-manno-heptose 7-phosphate  (system)
   Genes: WP_008401397.1
   Rhea 27490; KEGG R09768, R05645

2. D-glycero-alpha-D-manno-heptose-7-phosphate kinase (RXN-11364), EC 2.7.1.168
   ATP + D-glycero-D-manno-heptose 7-phosphate => ADP + D-glycero-alpha-D-manno-heptose 1,7-bisphosphate + H+  (system)
   Genes: WP_008401394.1
   Rhea 27571; KEGG R09770

3. D-glycero-alpha-D-manno-heptose 1,7-bisphosphate 7-phosphatase (RXN-11365), EC 3.1.3.83
   D-glycero-alpha-D-manno-heptose 1,7-bisphosphate + H2O => D-glycero-alpha-D-manno-heptose 1-phosphate + phosphate  (system)
   Genes: WP_008401395.1
   Rhea 28523; KEGG R09771

Genes: WP_008401397.1, WP_008401395.1, WP_008401394.1